# De Novo Triacylglycerol Biosynthesis TG(i-20:0/18:0/15:0) (SMP0147572, PW149241)

Organism: Mus musculus
Category: Metabolite Pathway / Metabolic
Propagated by homology from PW040948

## Summary
A triglyceride (TG, triacylglycerol, TAG, or triacylglyceride) is an ester derived from glycerol and three fatty acids. Triglycerides are the main constituents of body fat in humans and other animals, as well as vegetable fat. They are also present in the blood to enable the bidirectional transference of adipose fat and blood glucose from the liver, and are a major component of human skin oils. (Wikipedia) De novo biosynthesis of triglycerides is also known as the phosphatidic acid pathway, and it is mainly associated with the liver and adipose tissue. All membrane-localized enzymes are coloured dark green in the image. First, dihydroxyacetone phosphate (or glycerone phosphate) from glycolysis is used by the cytosolic enzyme glycerol-3-phosphate dehydrogenase [NAD(+)] to synthesize sn-glycerol 3-phosphate. Second, the mitochondrial outer membrane enzyme glycerol-3-phosphate acyltransferase esterifies an acyl-group to the sn-1 position of sn-glycerol 3-phosphate to form 1-acyl-sn-glycerol 3-phosphate (lysophosphatidic acid or LPA). The next three steps are localized to the endoplasmic reticulum membrane. The enzyme 1-acyl-sn-glycerol-3-phosphate acyltransferase converts LPA into phosphatidic acid (1,2-diacyl-sn-glycerol 3-phosphate) by esterifying an acyl-group to the sn-2 position of the glycerol backbone. Next, magnesium-dependent phosphatidate phosphatase catalyzes the conversion of phosphatidic acid into diacylglycerol. Last, the enzyme diacylglycerol O-acyltransferase synthesizes triacylglycerol from diacylglycerol and a fatty acyl-CoA.

## Reactions among these elements
1. Dihydroxyacetone phosphate + NADH => Glycerol 3-phosphate + NAD; enzyme: Glycerol-3-phosphate dehydrogenase [NAD(+)], cytoplasmic (Gpd1)
2. Isoeicosanoyl-CoA + Glycerol 3-phosphate => Coenzyme A + LysoPA(i-20:0/0:0); enzyme: Glycerol-3-phosphate acyltransferase (Gpam)
3. LysoPA(i-20:0/0:0) + Stearoyl-CoA => Coenzyme A + PA(i-20:0/18:0); enzyme: 1-Acyl-sn-glycerol-3-phosphate acyltransferase (Agpat2)
4. PA(i-20:0/18:0) + Water => DG(i-20:0/18:0/0:0) + Phosphate; enzyme: Phosphatidate phosphatase (Lpin1)
5. DG(i-20:0/18:0/0:0) + Pentadecanoyl-CoA => TG(i-20:0/18:0/15:0) + Coenzyme A; enzyme: Diacylglycerol O-acyltransferase

## Proteins
Glycerol-3-phosphate dehydrogenase [NAD(+)], cytoplasmic (Gpd1, P13707)

## Metabolites
Coenzyme A; DG(i-20:0/18:0/0:0); Dihydroxyacetone phosphate; Glycerol 3-phosphate; Hydrogen Ion; Isoeicosanoyl-CoA; LysoPA(i-20:0/0:0); NAD; NADH; PA(i-20:0/18:0); Pentadecanoyl-CoA; Phosphate; Stearoyl-CoA; TG(i-20:0/18:0/15:0); Water

## References
PMID 3027100, PMID 3755721, PMID 3015943, PMID 1721057, PMID 16682971, PMID 16141072, PMID 9299423, PMID 14656967, PMID 15367102, PMID 11792863, PMID 11138012, PMID 9789033